# 2-Oxocarboxylic acid metabolism - Dendrobium catenatum
KEGG pathway dct01210
Organism: Dendrobium catenatum (Eukaryotes > Plants > Monocots > Orchid family)
Derived from the reference map by orthology, which does not show that the pathway is active here.
Class: Pathway map

Valine/isoleucine biosynthesis, pyruvate => valine / 2-oxobutanoate => isoleucine (module M00019, complete in this genome)
(1) Pyruvate => (S)-2-Acetolactate. (S)-2-Acetolactate + CO2 <=> 2 Pyruvate (R00226, EC 2.2.1.6). Catalysed by acetolactate synthase I/II/III large subunit: 110108185; acetolactate synthase I/III small subunit: 110101466.
(2) (S)-2-Acetolactate <=> 3-Hydroxy-3-methyl-2-oxobutanoic acid (R05071, EC 1.1.1.86). Catalysed by ketol-acid reductoisomerase: 110092277.
(3) 3-Hydroxy-3-methyl-2-oxobutanoic acid => (R)-2,3-Dihydroxy-3-methylbutanoate. (R)-2,3-Dihydroxy-3-methylbutanoate + NADP+ <=> 3-Hydroxy-3-methyl-2-oxobutanoic acid + NADPH + H+ (R04440, EC 1.1.1.86). Catalysed by ketol-acid reductoisomerase: 110092277.
Alternative to steps 2-3: (S)-2-Acetolactate => (R)-2,3-Dihydroxy-3-methylbutanoate. (R)-2,3-Dihydroxy-3-methylbutanoate + NADP+ <=> (S)-2-Acetolactate + NADPH + H+ (R04439, EC 1.1.1.86). Catalysed by ketol-acid reductoisomerase: 110092277.
(4) (R)-2,3-Dihydroxy-3-methylbutanoate => 3-Methyl-2-oxobutanoic acid. (R)-2,3-Dihydroxy-3-methylbutanoate <=> 3-Methyl-2-oxobutanoic acid + H2O (R04441, EC 4.2.1.9). Catalysed by dihydroxy-acid dehydratase: 110097916.
(5) 3-Methyl-2-oxobutanoic acid <=> L-Valine. L-Valine + 2-Oxoglutarate <=> 3-Methyl-2-oxobutanoic acid + L-Glutamate (R01214, EC 2.6.1.42). Catalysed by branched-chain amino acid aminotransferase: 110110320, 110114244, 110114260.
(6) New starting compound: 2-Oxobutanoate => (S)-2-Aceto-2-hydroxybutanoate. Pyruvate + 2-Oxobutanoate <=> (S)-2-Aceto-2-hydroxybutanoate + CO2 (R08648, EC 2.2.1.6). Catalysed by acetolactate synthase I/II/III large subunit: 110108185; acetolactate synthase I/III small subunit: 110101466.
(7) (S)-2-Aceto-2-hydroxybutanoate <=> (R)-3-Hydroxy-3-methyl-2-oxopentanoate (R05069, EC 1.1.1.86). Catalysed by ketol-acid reductoisomerase: 110092277.
(8) (R)-3-Hydroxy-3-methyl-2-oxopentanoate => (R)-2,3-Dihydroxy-3-methylpentanoate. (R)-2,3-Dihydroxy-3-methylpentanoate + NADP+ <=> (R)-3-Hydroxy-3-methyl-2-oxopentanoate + NADPH + H+ (R05068, EC 1.1.1.86). Catalysed by ketol-acid reductoisomerase: 110092277.
(9) (R)-2,3-Dihydroxy-3-methylpentanoate => (S)-3-Methyl-2-oxopentanoic acid. (R)-2,3-Dihydroxy-3-methylpentanoate <=> (S)-3-Methyl-2-oxopentanoic acid + H2O (R05070, EC 4.2.1.9). Catalysed by dihydroxy-acid dehydratase: 110097916.
(10) (S)-3-Methyl-2-oxopentanoic acid <=> L-Isoleucine. L-Isoleucine + 2-Oxoglutarate <=> (S)-3-Methyl-2-oxopentanoic acid + L-Glutamate (R02199, EC 2.6.1.42). Catalysed by branched-chain amino acid aminotransferase: 110110320, 110114244, 110114260.

Citrate cycle, first carbon oxidation, oxaloacetate => 2-oxoglutarate (module M00010, complete in this genome)
(1) Oxaloacetate + Acetyl-CoA => Citrate. Citrate + CoA <=> Acetyl-CoA + H2O + Oxaloacetate (R00351, EC 2.3.3.1). Catalysed by citrate synthase: 110093083, 110097853.
(2) Citrate => Isocitrate. Citrate <=> cis-Aconitate + H2O (R01325, EC 4.2.1.3). Catalysed by aconitate hydratase: 110096828, 110098866, 110106038, 110116767. Then: Isocitrate <=> cis-Aconitate + H2O (R01900, EC 4.2.1.3). Catalysed by aconitate hydratase: 110096828, 110098866, 110106038, 110116767. Alternatively: Citrate <=> Isocitrate (R01324, EC 4.2.1.3). Catalysed by aconitate hydratase: 110096828, 110098866, 110106038, 110116767.
(3) Isocitrate => 2-Oxoglutarate. Isocitrate + NADP+ <=> Oxalosuccinate + NADPH + H+ (R01899, EC 1.1.1.42). Catalysed by isocitrate dehydrogenase: 110092234, 110100741, 110108482. Then: Oxalosuccinate <=> 2-Oxoglutarate + CO2 (R00268, EC 1.1.1.42). Catalysed by isocitrate dehydrogenase: 110092234, 110100741, 110108482. Alternatively: Isocitrate + NADP+ <=> 2-Oxoglutarate + CO2 + NADPH + H+ (R00267, EC 1.1.1.42). Catalysed by isocitrate dehydrogenase: 110092234, 110100741, 110108482. Alternatively: Isocitrate + NAD+ <=> 2-Oxoglutarate + CO2 + NADH + H+ (R00709, EC 1.1.1.41). Catalysed by isocitrate dehydrogenase (NAD+): 110093215, 110102007, 110114030.

Ornithine biosynthesis, glutamate => ornithine (module M00028, complete in this genome)
(1) L-Glutamate => N-Acetyl-L-glutamate. Acetyl-CoA + L-Glutamate <=> CoA + N-Acetyl-L-glutamate (R00259, EC 2.3.1.1). Catalysed by glutamate N-acetyltransferase / amino-acid N-acetyltransferase: 110107272; amino-acid N-acetyltransferase: 110098320, 110113671.
(2) N-Acetyl-L-glutamate => N-Acetyl-L-glutamate 5-phosphate. ATP + N-Acetyl-L-glutamate <=> ADP + N-Acetyl-L-glutamate 5-phosphate (R02649, EC 2.7.2.8). Catalysed by acetylglutamate kinase: 110107775.
(3) N-Acetyl-L-glutamate 5-phosphate => N-Acetyl-L-glutamate 5-semialdehyde. N-Acetyl-L-glutamate 5-semialdehyde + Orthophosphate + NADP+ <=> N-Acetyl-L-glutamate 5-phosphate + NADPH + H+ (R03443, EC 1.2.1.38). Catalysed by N-acetyl-gamma-glutamyl-phosphate reductase: 110110234.
(4) N-Acetyl-L-glutamate 5-semialdehyde => N-Acetylornithine. N-Acetylornithine + 2-Oxoglutarate <=> N-Acetyl-L-glutamate 5-semialdehyde + L-Glutamate (R02283, EC 2.6.1.11). Catalysed by acetylornithine aminotransferase: 110111622.
(5) N-Acetylornithine => L-Ornithine. N-Acetylornithine + H2O <=> Acetate + L-Ornithine (R00669, EC 3.5.1.14, 3.5.1.16). Catalysed by acetylornithine deacetylase: 110107705, 110116331; aminoacylase: 110099803, 110100754, 110101417. Alternatively: N-Acetylornithine + L-Glutamate <=> L-Ornithine + N-Acetyl-L-glutamate (R02282, EC 2.3.1.35). Catalysed by glutamate N-acetyltransferase / amino-acid N-acetyltransferase: 110107272.

Leucine biosynthesis, 2-oxoisovalerate => 2-oxoisocaproate (module M00432, complete in this genome)
(1) 3-Methyl-2-oxobutanoic acid + Acetyl-CoA => alpha-Isopropylmalate. alpha-Isopropylmalate + CoA <=> Acetyl-CoA + 3-Methyl-2-oxobutanoic acid + H2O (R01213, EC 2.3.3.13). Catalysed by 2-isopropylmalate synthase: 110098602, 110101631, 114580508.
(2) alpha-Isopropylmalate => (2R,3S)-3-Isopropylmalate. alpha-Isopropylmalate <=> 2-Isopropylmaleate + H2O (R03968, EC 4.2.1.33). Catalysed by 3-isopropylmalate/(R)-2-methylmalate dehydratase large subunit: 110114330; 3-isopropylmalate/(R)-2-methylmalate dehydratase small subunit: 110100565. Then: (2R,3S)-3-Isopropylmalate <=> 2-Isopropylmaleate + H2O (R04001, EC 4.2.1.33). Catalysed by 3-isopropylmalate/(R)-2-methylmalate dehydratase large subunit: 110114330; 3-isopropylmalate/(R)-2-methylmalate dehydratase small subunit: 110100565.
(3) (2R,3S)-3-Isopropylmalate => 4-Methyl-2-oxopentanoate. (2R,3S)-3-Isopropylmalate + NAD+ <=> (2S)-2-Isopropyl-3-oxosuccinate + NADH + H+ (R04426, EC 1.1.1.85). Catalysed by 3-isopropylmalate dehydrogenase: 110095721, 110111067. Then: 4-Methyl-2-oxopentanoate + CO2 <=> (2S)-2-Isopropyl-3-oxosuccinate (R01652). Non-enzymatic.

Isoleucine biosynthesis, pyruvate => 2-oxobutanoate (module M00535, partly present)
(1) Pyruvate => (R)-2-Methylmalate. Reaction R07399. No gene is listed for this step.
(2) (R)-2-Methylmalate => 2-Methylmaleate. (R)-2-Methylmalate <=> 2-Methylmaleate + H2O (R03896, EC 4.2.1.35). Catalysed by 3-isopropylmalate/(R)-2-methylmalate dehydratase large subunit: 110114330; 3-isopropylmalate/(R)-2-methylmalate dehydratase small subunit: 110100565.
(3) 2-Methylmaleate => D-erythro-3-Methylmalate. 2-Methylmaleate + H2O <=> D-erythro-3-Methylmalate (R03898, EC 4.2.1.35). Catalysed by 3-isopropylmalate/(R)-2-methylmalate dehydratase large subunit: 110114330; 3-isopropylmalate/(R)-2-methylmalate dehydratase small subunit: 110100565.
(4) D-erythro-3-Methylmalate => 2-Oxobutanoate. 2-Oxobutanoate + CO2 + NADH + H+ <=> D-erythro-3-Methylmalate + NAD+ (R00994, EC 1.1.1.85). Catalysed by 3-isopropylmalate dehydrogenase: 110095721, 110111067.

Further reactions
L-Aspartate => 4-Phospho-L-aspartate. ATP + L-Aspartate <=> ADP + 4-Phospho-L-aspartate (R00480, EC 2.7.2.4). Catalysed by aspartate kinase: 110100116, 110109059.
4-Phospho-L-aspartate => L-Aspartate 4-semialdehyde. L-Aspartate 4-semialdehyde + Orthophosphate + NADP+ <=> 4-Phospho-L-aspartate + NADPH + H+ (R02291, EC 1.2.1.11). Catalysed by aspartate-semialdehyde dehydrogenase: 110106358.
2-Oxoglutarate <=> L-Glutamate. L-Alanine + 2-Oxoglutarate <=> Pyruvate + L-Glutamate (R00258, EC 2.6.1.2). Catalysed by alanine transaminase: 110115258, 110115260; glutamate--glyoxylate aminotransferase: 110110983.
Links 2-Oxoglutarate + L-Phenylalanine and L-Glutamate + Phenylpyruvate. L-Phenylalanine + 2-Oxoglutarate <=> Phenylpyruvate + L-Glutamate (R00694, EC 2.6.1.1). Catalysed by aspartate aminotransferase, chloroplastic: 110105555; aspartate aminotransferase, cytoplasmic: 110109088; aspartate aminotransferase, mitochondrial: 110096935.
Links 2-Oxoglutarate + L-Tyrosine and L-Glutamate + 3-(4-Hydroxyphenyl)pyruvate. L-Tyrosine + 2-Oxoglutarate <=> 3-(4-Hydroxyphenyl)pyruvate + L-Glutamate (R00734, EC 2.6.1.1). Catalysed by aspartate aminotransferase, chloroplastic: 110105555; aspartate aminotransferase, cytoplasmic: 110109088; aspartate aminotransferase, mitochondrial: 110096935.
2-Oxoglutarate => Succinyl-CoA. 2-Oxoglutarate + CoA + NAD+ <=> Succinyl-CoA + CO2 + NADH + H+ (R08549, EC 1.2.1.105). Catalysed by 2-oxoglutarate dehydrogenase E1 component: 110091829; dihydrolipoyl dehydrogenase: 110095512, 110102387, 110102690; 2-oxoglutarate dehydrogenase E2 component (dihydrolipoamide succinyltransferase): 110092156.
2-Oxoadipate => Glutaryl-CoA. 2-Oxoadipate + CoA + NAD+ <=> Glutaryl-CoA + CO2 + NADH + H+ (R01933, EC 1.2.1.-). Catalysed by dihydrolipoyl dehydrogenase: 110095512, 110102387, 110102690; 2-oxoglutarate dehydrogenase E2 component (dihydrolipoamide succinyltransferase): 110092156.
Pyruvate => Acetyl-CoA. Pyruvate + CoA + NAD+ <=> Acetyl-CoA + CO2 + NADH + H+ (R00209, EC 1.2.1.104). Catalysed by pyruvate dehydrogenase E1 component subunit alpha: 110108967, 110113349; pyruvate dehydrogenase E1 component subunit beta: 110097501, 110103462, 110103488, 110105959; dihydrolipoyl dehydrogenase: 110095512, 110102387, 110102690; pyruvate dehydrogenase E2 component (dihydrolipoyllysine-residue acetyltransferase): 110092924, 110099718, 110104262, 110112368.
3-Methyl-2-oxobutanoic acid => 2-Methylpropanoyl-CoA. 3-Methyl-2-oxobutanoic acid + CoA + NAD+ <=> 2-Methylpropanoyl-CoA + CO2 + NADH + H+ (R01210, EC 1.2.1.25). Catalysed by 2-oxoisovalerate dehydrogenase E1 component subunit alpha: 110097954; 2-oxoisovalerate dehydrogenase E1 component subunit beta: 110102598; dihydrolipoyl dehydrogenase: 110095512, 110102387, 110102690; 2-oxoisovalerate dehydrogenase E2 component (dihydrolipoyl transacylase): 110109030.
2-Oxobutanoate <=> (S)-2-Aminobutanoate. (S)-2-Aminobutanoate + 2-Oxoglutarate <=> 2-Oxobutanoate + L-Glutamate (R10991, EC 2.6.1.42). Catalysed by branched-chain amino acid aminotransferase: 110110320, 110114244, 110114260.
2-Oxobutanoate <=> (S)-2-Aminobutanoate. L-Alanine + 2-Oxobutanoate <=> Pyruvate + (S)-2-Aminobutanoate (R10992, EC 2.6.1.44). Catalysed by alanine-glyoxylate transaminase / (R)-3-amino-2-methylpropionate-pyruvate transaminase: 110112395, 110116619.
(S)-3-Methyl-2-oxopentanoic acid => (S)-2-Methylbutanoyl-CoA. (S)-3-Methyl-2-oxopentanoic acid + CoA + NAD+ <=> (S)-2-Methylbutanoyl-CoA + CO2 + NADH + H+ (R03171, EC 1.2.1.25). Catalysed by 2-oxoisovalerate dehydrogenase E1 component subunit alpha: 110097954; 2-oxoisovalerate dehydrogenase E1 component subunit beta: 110102598; dihydrolipoyl dehydrogenase: 110095512, 110102387, 110102690; 2-oxoisovalerate dehydrogenase E2 component (dihydrolipoyl transacylase): 110109030.
Oxaloacetate <=> L-Aspartate. L-Aspartate + 2-Oxoglutarate <=> Oxaloacetate + L-Glutamate (R00355, EC 2.6.1.1). Catalysed by aspartate aminotransferase, chloroplastic: 110105555; aspartate aminotransferase, cytoplasmic: 110109088; aspartate aminotransferase, mitochondrial: 110096935.
alpha-Isopropylmalate => (2R,3S)-3-Isopropylmalate. (2R,3S)-3-Isopropylmalate <=> alpha-Isopropylmalate (R10170, EC 4.2.1.33). Catalysed by 3-isopropylmalate/(R)-2-methylmalate dehydratase large subunit: 110114330; 3-isopropylmalate/(R)-2-methylmalate dehydratase small subunit: 110100565.
(2R,3S)-3-Isopropylmalate => 4-Methyl-2-oxopentanoate. (2R,3S)-3-Isopropylmalate + NAD+ <=> 4-Methyl-2-oxopentanoate + CO2 + NADH + H+ (R10052, EC 1.1.1.85). Catalysed by 3-isopropylmalate dehydrogenase: 110095721, 110111067.
4-Methyl-2-oxopentanoate <=> L-Leucine. L-Leucine + 2-Oxoglutarate <=> 4-Methyl-2-oxopentanoate + L-Glutamate (R01090, EC 2.6.1.42). Catalysed by branched-chain amino acid aminotransferase: 110110320, 110114244, 110114260.
4-Methyl-2-oxopentanoate => 3-Methylbutanoyl-CoA. 4-Methyl-2-oxopentanoate + CoA + NAD+ <=> 3-Methylbutanoyl-CoA + CO2 + NADH + H+ (R01651, EC 1.2.1.25). Catalysed by 2-oxoisovalerate dehydrogenase E1 component subunit alpha: 110097954; 2-oxoisovalerate dehydrogenase E1 component subunit beta: 110102598; dihydrolipoyl dehydrogenase: 110095512, 110102387, 110102690; 2-oxoisovalerate dehydrogenase E2 component (dihydrolipoyl transacylase): 110109030.
L-Alanine <=> Pyruvate. L-Alanine + Glyoxylate <=> Pyruvate + Glycine (R00369, EC 2.6.1.44). Catalysed by alanine-glyoxylate transaminase / (R)-3-amino-2-methylpropionate-pyruvate transaminase: 110112395, 110116619; alanine-glyoxylate transaminase / serine-glyoxylate transaminase / serine-pyruvate transaminase: 110092540; glutamate--glyoxylate aminotransferase: 110110983.
2-(2'-Methylthio)ethylmalic acid <=> 3-(2'-Methylthio)ethylmalic acid (R08620, EC 4.2.1.170). Catalysed by 3-isopropylmalate/(R)-2-methylmalate dehydratase large subunit: 110114330.
Links 2-Oxo-5-methylthiopentanoic acid and Homomethionine. 2-Oxo-5-methylthiopentanoic acid + L-Amino acid <=> Homomethionine + 2-Oxo acid (R08622, EC 2.6.1.-). Catalysed by branched-chain amino acid aminotransferase: 110110320, 110114244, 110114260.
2-(3'-Methylthio)propylmalic acid <=> 3-(3'-Methylthio)propylmalic acid (R08624, EC 4.2.1.170). Catalysed by 3-isopropylmalate/(R)-2-methylmalate dehydratase large subunit: 110114330.
Links 2-Oxo-6-methylthiohexanoic acid and Dihomomethionine. 2-Oxo-6-methylthiohexanoic acid + L-Amino acid <=> Dihomomethionine + 2-Oxo acid (R08626, EC 2.6.1.-). Catalysed by branched-chain amino acid aminotransferase: 110110320, 110114244, 110114260.
2-(4'-Methylthio)butylmalic acid <=> 3-(4'-Methylthio)butylmalic acid (R08628, EC 4.2.1.170). Catalysed by 3-isopropylmalate/(R)-2-methylmalate dehydratase large subunit: 110114330.
2-(5'-Methylthio)pentylmalic acid <=> 3-(5'-Methylthio)pentylmalic acid (R08634, EC 4.2.1.170). Catalysed by 3-isopropylmalate/(R)-2-methylmalate dehydratase large subunit: 110114330.
2-(6'-Methylthio)hexylmalic acid <=> 3-(6'-Methylthio)hexylmalic acid (R08641, EC 4.2.1.170). Catalysed by 3-isopropylmalate/(R)-2-methylmalate dehydratase large subunit: 110114330.
2-(7'-Methylthio)heptylmalic acid <=> 3-(7'-Methylthio)heptylmalic acid (R08645, EC 4.2.1.170). Catalysed by 3-isopropylmalate/(R)-2-methylmalate dehydratase large subunit: 110114330.

Modules complete in this genome
Valine/isoleucine biosynthesis, pyruvate => valine / 2-oxobutanoate => isoleucine (M00019)
Ornithine biosynthesis, glutamate => ornithine (M00028)
Citrate cycle, first carbon oxidation, oxaloacetate => 2-oxoglutarate (M00010)
Citrate cycle, second carbon oxidation, 2-oxoglutarate => oxaloacetate (M00011)
Leucine biosynthesis, 2-oxoisovalerate => 2-oxoisocaproate (M00432)
Pyruvate oxidation, pyruvate => acetyl-CoA (M00307)
